gapfilled (petemeng/metagenomics-best-practices): Lysine metabolism
Organism: an organism or community that the file does not name
10 reactions and 7 genes.
The model file names no subsystems; reactions are grouped by the subsystem or pathway that their identifiers have in BiGG, VMH, KEGG or MetaCyc, so a group may be only a fragment of its pathway.

1. Cadaverine aminotranferase (DAPAT)
   1,5-Diaminopentane + 2-Oxoglutarate -> L-Glutamate + H2O + H+ + Piperideine  (cytosol)

2. 5-aminopentanoate:2-oxoglutarate aminotransferase (APTNAT), EC 2.6.1.48
   5-Aminopentanoate + 2-Oxoglutarate <-> L-Glutamate + 5-Oxopentanoate  (cytosol)

3. Glutarate-semialdehyde:NAD+ oxidoreductase (OXPTNDH), EC 1.2.1.20
   H2O + Nicotinamide adenine dinucleotide + 5-Oxopentanoate <-> Glutarate + 2 H+ + Nicotinamide adenine dinucleotide - reduced  (cytosol)
   Genes: SGB_021__k141_1197_15 or SGB_021__k141_40548_2

4. Glutaryl-CoA synthetase (GLCOAS), EC 6.2.1.6
   ATP + Coenzyme A + Glutarate -> ADP + Glutaryl-CoA mitochondria + Phosphate  (cytosol)
   Genes: SGB_021__k141_54714_26

5. Glutaryl CoAdihydrolipoamide S succinyltransferase (GLCOASYNT), EC 2.3.1.61
   S-Glutaryldihydrolipoamide + Coenzyme A <-> Dihydrolipoamide + Glutaryl-CoA mitochondria  (cytosol)
   Genes: SGB_021__k141_2835_11 or SGB_021__k141_46829_6

6. Glutaryl-CoA dehydrogenase (citosol) (GLUTCOADHc), EC 1.3.8.6, 1.3.99.7
   Flavin adenine dinucleotide oxidized + Glutaryl-CoA mitochondria + H+ -> Crotonoyl-CoA + CO2 + Flavin adenine dinucleotide reduced  (cytosol)

7. Piperideine dehydrogenase (PPRDNDH), EC 1.5.1
   2 H2O + Nicotinamide adenine dinucleotide + Piperideine -> 5-Aminopentanoate + H+ + Nicotinamide adenine dinucleotide - reduced  (cytosol)
   Genes: SGB_021__k141_49752_5

8. D Amino acid dehydrogenase (DLYSAD)
   Flavin adenine dinucleotide oxidized + H2O + D-Lysine -> 6-Amino-2-oxohexanoate + Flavin adenine dinucleotide reduced + Ammonium  (cytosol)
   Genes: SGB_021__k141_52355_10

9. D Lysinepyruvate aminotransferase (DLYSPYRAT)
   D-Lysine + Pyruvate <-> 6-Amino-2-oxohexanoate + D-Alanine  (cytosol)

10. 2 Oxoadipatelipoamde 2 oxidoreductase decarboxylating and acceptor succinylating (OXOADLR), EC 1.2.4.2
   2 Oxoadipate + H+ + Lipoamide -> S-Glutaryldihydrolipoamide + CO2  (cytosol)
   Genes: SGB_021__k141_46829_6

Genes: SGB_021__k141_52355_10, SGB_021__k141_54714_26, SGB_021__k141_2835_11, SGB_021__k141_46829_6, SGB_021__k141_1197_15, SGB_021__k141_40548_2, SGB_021__k141_49752_5